Enterobacter-Hormaechei (paromita98/RECONSTRUCTION-OF-GENOME-SCALE-METABOLIC-MODEL): sulfide oxidation III (to sulfite)
Organism: Enterobacter hormaechei
3 reactions.

1. Sulfur:oxygen oxidoreductase, EC 1.13.11.18
   H2O + O2 + S → H+ + Sulfite  (cytosol)

2. S-sulfanylglutathione:oxygen oxidoreductase, EC 1.13.11.18
   H2O + O2 + S-Sulfanylglutathione → 2 H+ + GSH + Sulfite  (cytosol)

3. R08677, EC 1.13.11.18
   H+ + GSH + S ⇌ S-Sulfanylglutathione  (cytosol)